Starch and sucrose metabolism in Lactobacillus iners DSM 13335
Subsystem of Lactobacillus iners DSM 13335 (Tjmoutinho/Lactobacillus), a genome-scale metabolic model of Lactobacillus iners DSM 13335. It holds 8 reactions and 7 genes.
The model file names no subsystems; reactions are grouped by the subsystem or pathway that their identifiers have in BiGG, VMH, KEGG or MetaCyc, so a group may be only a fragment of its pathway.

reaction | equation | compartment | EC | gene rule | PMID
alpha,alpha-Trehalose:orthophosphate beta-D-glucosyltransferase | Phosphate + TRHL ⇌ D-Glucose + beta-D-Glucose 1-phosphate | cytosol | 2.4.1.64 | 525328_._4_._peg_._870 | -
Maltose:phosphate 1-beta-D-glucosyltransferase | Phosphate + Maltose ⇌ D-Glucose + beta-D-Glucose 1-phosphate | cytosol | 2.4.1.8 | 525328_._4_._peg_._870 | -
alpha,alpha-Trehalose-6-phosphate phosphoglucohydrolase | H2O + Trehalose 6-phosphate ⇌ D-Glucose + D-glucose-6-phosphate | cytosol | 3.2.1.122, 3.2.1.93 | 525328_._4_._peg_._107 | -
Maltodextrin glucosidase (maltotriose) | H2O + Amylotriose ⇌ D-Glucose + Maltose | cytosol | 2.4.1.8, 3.2.1.20 | 525328_._4_._peg_._868 | -
maltose glucohydrolase | H2O + Maltose → 2 D-Glucose | cytosol | 3.2.1.20 | 525328_._4_._peg_._868 or 525328_._4_._peg_._144 | -
beta-D-Glucose 1-phosphate 1,6-phosphomutase | beta-D-Glucose 1-phosphate ⇌ beta-D-Glucose 6-phosphate | cytosol | 5.4.2.6 | 525328_._4_._peg_._871 or 525328_._4_._peg_._871 | -
3-phospho-D-glyceroyl-phosphate:alpha-D-glucose-1-phosphate 6-phosphotransferase | H+ + Glucose-1-phosphate + 1,3-Bisphospho-D-glycerate ⇌ 3-Phosphoglycerate + alpha-D-glucose-1,6-biphosphate | cytosol | 2.7.1.106 | 525328_._4_._peg_._1133 | -
Maltose-6'-phosphate 6-phosphoglucohydrolase | H2O + maltose-6-phosphate → D-Glucose + D-glucose-6-phosphate | cytosol | 3.2.1.122 | 525328_._4_._peg_._930 | -